Ribosome - Planococcus sp. MB-3u-03
KEGG pathway plx03010
Organism: Planococcus sp. MB-3u-03 (Prokaryotes > Bacteria > Bacilli > Planococcus)
Projected from a reference pathway through KEGG orthologs, so not all of it need apply to this organism.
Class: Genetic Information Processing > Translation

Genes
  CW734_10760: 30S ribosomal protein S1 [K02945]
  CW734_00225: hypothetical protein [K02945]
  CW734_01880: 30S ribosomal protein S3 [K02982]
  CW734_07855: 30S ribosomal protein S4 [K02986]
  CW734_01935: 30S ribosomal protein S5 [K02988]
  CW734_18020: 30S ribosomal protein S6 [K02990]
  CW734_01785: 30S ribosomal protein S7 [K02992]
  CW734_01920: 30S ribosomal protein S8 [K02994]
  CW734_02015: 30S ribosomal protein S9 [K02996]
  CW734_01845: 30S ribosomal protein S10 [K02946]
  CW734_01975: 30S ribosomal protein S11 [K02948]
  CW734_01780: 30S ribosomal protein S12 [K02950]
  CW734_01970: 30S ribosomal protein S13 [K02952]
  CW734_17210: 30S ribosomal protein S14 [K02954]
  CW734_01915: type Z 30S ribosomal protein S14 [K02954]
  CW734_11155: 30S ribosomal protein S15 [K02956]
  CW734_11340: 30S ribosomal protein S16 [K02959]
  CW734_01895: 30S ribosomal protein S17 [K02961]
  rpsR (CW734_18010): 30S ribosomal protein S18 [K02963]
  CW734_01870: 30S ribosomal protein S19 [K02965]
  CW734_08845: 30S ribosomal protein S20 [K02968]
  CW734_08900: 30S ribosomal protein S21 [K02970]
  CW734_01750: 50S ribosomal protein L1 [K02863]
  CW734_01865: 50S ribosomal protein L2 [K02886]
  CW734_01850: 50S ribosomal protein L3 [K02906]
  CW734_01855: 50S ribosomal protein L4 [K02926]
  CW734_01910: 50S ribosomal protein L5 [K02931]
  CW734_01925: 50S ribosomal protein L6 [K02933]
  CW734_01760: 50S ribosomal protein L7/L12 [K02935]
  CW734_17995: 50S ribosomal protein L9 [K02939]
  CW734_01755: 50S ribosomal protein L10 [K02864]
  rplK (CW734_01745): 50S ribosomal protein L11 [K02867]
  CW734_02010: 50S ribosomal protein L13 [K02871]
  CW734_01900: 50S ribosomal protein L14 [K02874]
  CW734_01945: 50S ribosomal protein L15 [K02876]
  CW734_01885: 50S ribosomal protein L16 [K02878]
  CW734_01985: 50S ribosomal protein L17 [K02879]
  CW734_01930: 50S ribosomal protein L18 [K02881]
  CW734_11320: 50S ribosomal protein L19 [K02884]
  CW734_08120: 50S ribosomal protein L20 [K02887]
  rplU (CW734_08560): 50S ribosomal protein L21 [K02888]
  rplV (CW734_01875): 50S ribosomal protein L22 [K02890]
  CW734_01860: 50S ribosomal protein L23 [K02892]
  CW734_01905: 50S ribosomal protein L24 [K02895]
  CW734_01445: 50S ribosomal protein L25 [K02897]
  CW734_08570: 50S ribosomal protein L27 [K02899]
  CW734_11420: 50S ribosomal protein L28 [K02902]
  CW734_01890: 50S ribosomal protein L29 [K02904]
  CW734_01940: 50S ribosomal protein L30 [K02907]
  CW734_14320: 50S ribosomal protein L31 [K02909]
  rpmF (CW734_11700): 50S ribosomal protein L32 [K02911]
  rpmG (CW734_17215): 50S ribosomal protein L33 [K02913]
  rpmG (CW734_09090): 50S ribosomal protein L33 [K02913]
  rpmG (CW734_01730): 50S ribosomal protein L33 [K02913]
  CW734_18105: 50S ribosomal protein L34 [K02914]
  CW734_08115: 50S ribosomal protein L35 [K02916]
  CW734_01965: 50S ribosomal protein L36 [K02919]
  CW734_01215: 16S ribosomal RNA [K01977]
  CW734_01310: 16S ribosomal RNA [K01977]
  CW734_02035: 16S ribosomal RNA [K01977]
  CW734_01625: 16S ribosomal RNA [K01977]
  CW734_05975: 16S ribosomal RNA [K01977]
  CW734_01315: 23S ribosomal RNA [K01980]
  rrf (CW734_02045): 5S ribosomal RNA [K01985]
  rrf (CW734_03980): 5S ribosomal RNA [K01985]
